382_genome (pavan-kumar-s/community_modelling): ginkgotoxin biosynthesis
Organism: an organism or community that the file does not name
3 reactions and 1 gene.

reaction | equation | compartment | EC | gene rule | PMID
pyridoxal-5'-phosphate phosphohydrolase | H2O + Pyridoxal phosphate => Phosphate + Pyridoxal | cytosol | 3.1.3.74 | NODE_3_16681_15866 | -
pyridoxine-5'-phosphate phosphohydrolase | H2O + Pyridoxine phosphate => Phosphate + Pyridoxol | cytosol | 3.1.3.74 | NODE_3_16681_15866 | -
pyridoxamine-5'-phosphate phosphohydrolase | H2O + Pyridoxamine phosphate => Phosphate + PM | cytosol | 3.1.3.74 | NODE_3_16681_15866 | -